LF82 (PaulineGHG/aucomana): adenosylcobalamin biosynthesis from adenosylcobinamide-GDP I
Organism: an organism or community that the file does not name
3 reactions and 4 genes.

1. Nicotinate-nucleotide:dimethylbenzimidazole (DMBPPRIBOSYLTRANS-RXN)
   β-nicotinate D-ribonucleotide + 5,6-dimethylbenzimidazole -> α-ribazole 5'-phosphate + nicotinate + H+  (cytosol)
   Genes: (LF82_0336) or (LF82_2726)

2. Cobalamin synthase (COBALAMIN5PSYN-RXN)
   adenosylcobinamide-GDP + α-ribazole 5'-phosphate -> adenosylcobalamin 5'-phosphate + GMP + H+  (cytosol)
   Genes: LF82_0335

3. alpha-ribazole phosphatase (RXN-8770)
   adenosylcobalamin 5'-phosphate + H2O -> adenosylcobalamin + phosphate  (cytosol)
   Genes: LF82_0334